Lightreactions in an organism or community that the file does not name (part 28 of 70)
Subsystem of Model Exported from COBRA Toolbox (emilpaulitz/PCM), a genome-scale metabolic model of an organism or community that the file does not name. It holds 7 reactions and 125 genes.

(continued) AtCg00300 and AtCg00550 and AtCg00560 and AtCg00570 and AtCg00580 and AtCg00690 and AtCg00700) or (ATTanz_1_CG10360 and ATTanz_1_CG10430 and ATTanz_1_CG11150 and ATTanz_1_CG11260 and ATTanz_1_1G15490 and ATTanz_1_1G42390 and ATTanz_1_1G59910 and ATTanz_1_1G70640 and ATTanz_1_2G14190 and ATTanz_1_2G29960 and ATTanz_1_3G30260 and ATTanz_1_4G14150 and ATTanz_1_5G66040 and AtCg00070 and AtCg00080 and AtCg00220 and AtCg00270 and AtCg00300 and AtCg00550 and AtCg00560 and AtCg00570 and AtCg00580 and AtCg00690 and AtCg00700) or (ATTanz_1_CG10300 and ATTanz_1_CG10590 and ATTanz_1_CG11150 and ATTanz_1_CG11160 and ATTanz_1_1G15490 and ATTanz_1_1G42390 and ATTanz_1_1G59910 and ATTanz_1_1G70640 and ATTanz_1_2G14190 and ATTanz_1_2G29960 and ATTanz_1_3G30260 and ATTanz_1_4G14150 and ATTanz_1_5G66040 and AtCg00070 and AtCg00080 and AtCg00220 and AtCg00270 and AtCg00300 and AtCg00550 and AtCg00560 and AtCg00570 and AtCg00580 and AtCg00690 and AtCg00700) or (ATTanz_1_CG10190 and ATTanz_1_CG10500 and ATTanz_1_CG11250 and ATTanz_1_CG11260 and ATTanz_1_1G15490 and ATTanz_1_1G42390 and ATTanz_1_1G59910 and ATTanz_1_1G70640 and ATTanz_1_2G14190 and ATTanz_1_2G29960 and ATTanz_1_3G30260 and ATTanz_1_4G14150 and ATTanz_1_5G66040 and AtCg00070 and AtCg00080 and AtCg00220 and AtCg00270 and AtCg00300 and AtCg00550 and AtCg00560 and AtCg00570 and AtCg00580 and AtCg00690 and AtCg00700) or (ATTanz_1_CG10190 and ATTanz_1_CG10500 and ATTanz_1_CG11160 and ATTanz_1_CG11350 and ATTanz_1_1G15490 and ATTanz_1_1G42390 and ATTanz_1_1G59910 and ATTanz_1_1G70640 and ATTanz_1_2G14190 and ATTanz_1_2G29960 and ATTanz_1_3G30260 and ATTanz_1_4G14150 and ATTanz_1_5G66040 and AtCg00070 and AtCg00080 and AtCg00220 and AtCg00270 and AtCg00300 and AtCg00550 and AtCg00560 and AtCg00570 and AtCg00580 and AtCg00690 and AtCg00700) or (ATTanz_1_CG10190 and ATTanz_1_CG10500 and ATTanz_1_CG11150 and ATTanz_1_CG11360 and ATTanz_1_1G15490 and ATTanz_1_1G42390 and ATTanz_1_1G59910 and ATTanz_1_1G70640 and ATTanz_1_2G14190 and ATTanz_1_2G29960 and ATTanz_1_3G30260 and ATTanz_1_4G14150 and ATTanz_1_5G66040 and AtCg00070 and AtCg00080 and AtCg00220 and AtCg00270 and AtCg00300 and AtCg00550 and AtCg00560 and AtCg00570 and AtCg00580 and AtCg00690 and AtCg00700) or (ATTanz_1_CG10110 and ATTanz_1_CG10590 and ATTanz_1_CG10930 and ATTanz_1_CG11570 and ATTanz_1_1G15490 and ATTanz_1_1G42390 and ATTanz_1_1G59910 and ATTanz_1_1G70640 and ATTanz_1_2G14190 and ATTanz_1_2G29960 and ATTanz_1_3G30260 and ATTanz_1_4G14150 and ATTanz_1_5G66040 and AtCg00070 and AtCg00080 and AtCg00220 and AtCg00270 and AtCg00300 and AtCg00550 and AtCg00560 and AtCg00570 and AtCg00580 and AtCg00690 and AtCg00700) or (ATTanz_1_CG10360 and ATTanz_1_CG10540 and ATTanz_1_CG11040 and ATTanz_1_CG11250 and ATTanz_1_1G15490 and ATTanz_1_1G42390 and ATTanz_1_1G59910 and ATTanz_1_1G70640 and ATTanz_1_2G14190 and ATTanz_1_2G29960 and ATTanz_1_3G30260 and ATTanz_1_4G14150 and ATTanz_1_5G66040 and AtCg00070 and AtCg00080 and AtCg00220 and AtCg00270 and AtCg00300 and AtCg00550 and AtCg00560 and AtCg00570 and AtCg00580 and AtCg00690 and AtCg00700) or (ATTanz_1_CG10360 and ATTanz_1_CG10540 and ATTanz_1_CG11030 and ATTanz_1_CG11260 and ATTanz_1_1G15490 and ATTanz_1_1G42390 and ATTanz_1_1G59910 and ATTanz_1_1G70640 and ATTanz_1_2G14190 and ATTanz_1_2G29960 and ATTanz_1_3G30260 and ATTanz_1_4G14150 and ATTanz_1_5G66040 and AtCg00070 and AtCg00080 and AtCg00220 and AtCg00270 and AtCg00300 and AtCg00550 and AtCg00560 and AtCg00570 and AtCg00580 and AtCg00690 and AtCg00700) or (ATTanz_1_CG10360 and ATTanz_1_CG10540 and ATTanz_1_CG10940 and ATTanz_1_CG11350 and ATTanz_1_1G15490 and ATTanz_1_1G42390 and ATTanz_1_1G59910 and ATTanz_1_1G70640 and ATTanz_1_2G14190 and ATTanz_1_2G29960 and ATTanz_1_3G30260 and ATTanz_1_4G14150 and ATTanz_1_5G66040 and AtCg00070 and AtCg00080 and AtCg00220 and AtCg00270 and AtCg00300 and AtCg00550 and AtCg00560 and AtCg00570 and AtCg00580 and AtCg00690 and AtCg00700) or (ATTanz_1_CG10360 and ATTanz_1_CG10540 and ATTanz_1_CG10930 and ATTanz_1_CG11360 and ATTanz_1_1G15490 and ATTanz_1_1G42390 and ATTanz_1_1G59910 and ATTanz_1_1G70640 and ATTanz_1_2G14190 and ATTanz_1_2G29960 and ATTanz_1_3G30260 and ATTanz_1_4G14150 and ATTanz_1_5G66040 and AtCg00070 and AtCg00080 and AtCg00220 and AtCg00270 and AtCg00300 and AtCg00550 and AtCg00560 and AtCg00570 and AtCg00580 and AtCg00690 and AtCg00700) or (ATTanz_1_CG10300 and ATTanz_1_CG10590 and ATTanz_1_CG10730 and ATTanz_1_CG11570 and ATTanz_1_1G15490 and ATTanz_1_1G42390 and ATTanz_1_1G59910 and ATTanz_1_1G70640 and ATTanz_1_2G14190 and ATTanz_1_2G29960 and ATTanz_1_3G30260 and ATTanz_1_4G14150 and ATTanz_1_5G66040 and AtCg00070 and AtCg00080 and AtCg00220 and AtCg00270 and AtCg00300 and AtCg00550 and AtCg00560 and AtCg00570 and AtCg00580 and AtCg00690 and AtCg00700) or (ATTanz_1_CG10300 and ATTanz_1_CG10500 and ATTanz_1_CG11040 and ATTanz_1_CG11350 and ATTanz_1_1G15490 and ATTanz_1_1G42390 and ATTanz_1_1G59910 and ATTanz_1_1G70640 and ATTanz_1_2G14190 and ATTanz_1_2G29960 and ATTanz_1_3G30260 and ATTanz_1_4G14150 and ATTanz_1_5G66040 and AtCg00070 and AtCg00080 and AtCg00220 and AtCg00270 and AtCg00300 and AtCg00550 and AtCg00560 and AtCg00570 and AtCg00580 and AtCg00690 and AtCg00700) or (ATTanz_1_CG10300 and ATTanz_1_CG10500 and ATTanz_1_CG11030 and ATTanz_1_CG11360 and ATTanz_1_1G15490 and ATTanz_1_1G42390 and ATTanz_1_1G59910 and ATTanz_1_1G70640 and ATTanz_1_2G14190 and ATTanz_1_2G29960 and ATTanz_1_3G30260 and ATTanz_1_4G14150 and ATTanz_1_5G66040 and AtCg00070 and AtCg00080 and AtCg00220 and AtCg00270 and AtCg00300 and AtCg00550 and AtCg00560 and AtCg00570 and AtCg00580 and AtCg00690 and AtCg00700) or (ATTanz_1_CG10300 and ATTanz_1_CG10500 and ATTanz_1_CG10940 and ATTanz_1_CG11450 and ATTanz_1_1G15490 and ATTanz_1_1G42390 and ATTanz_1_1G59910 and ATTanz_1_1G70640 and ATTanz_1_2G14190 and ATTanz_1_2G29960 and ATTanz_1_3G30260 and ATTanz_1_4G14150 and ATTanz_1_5G66040 and AtCg00070 and AtCg00080 and AtCg00220 and AtCg00270 and AtCg00300 and AtCg00550 and AtCg00560 and AtCg00570 and AtCg00580 and AtCg00690 and AtCg00700) or (ATTanz_1_CG10300 and ATTanz_1_CG10500 and ATTanz_1_CG10930 and ATTanz_1_CG11460 and ATTanz_1_1G15490 and ATTanz_1_1G42390 and ATTanz_1_1G59910 and ATTanz_1_1G70640 and ATTanz_1_2G14190 and ATTanz_1_2G29960 and ATTanz_1_3G30260 and ATTanz_1_4G14150 and ATTanz_1_5G66040 and AtCg00070 and AtCg00080 and AtCg00220 and AtCg00270 and AtCg00300 and AtCg00550 and AtCg00560 and AtCg00570 and AtCg00580 and AtCg00690 and AtCg00700) or (ATTanz_1_CG10190 and ATTanz_1_CG10590 and ATTanz_1_CG11160 and ATTanz_1_CG11250 and ATTanz_1_1G15490 and ATTanz_1_1G42390 and ATTanz_1_1G59910 and ATTanz_1_1G70640 and ATTanz_1_2G14190 and ATTanz_1_2G29960 and ATTanz_1_3G30260 and ATTanz_1_4G14150 and ATTanz_1_5G66040 and AtCg00070 and AtCg00080 and AtCg00220 and AtCg00270 and AtCg00300 and AtCg00550 and AtCg00560 and AtCg00570 and AtCg00580 and AtCg00690 and AtCg00700) or (ATTanz_1_CG10190 and ATTanz_1_CG10590 and ATTanz_1_CG11150 and ATTanz_1_CG11260 and ATTanz_1_1G15490 and ATTanz_1_1G42390 and ATTanz_1_1G59910 and ATTanz_1_1G70640 and ATTanz_1_2G14190 and ATTanz_1_2G29960 and ATTanz_1_3G30260 and ATTanz_1_4G14150 and ATTanz_1_5G66040 and AtCg00070 and AtCg00080 and AtCg00220 and AtCg00270 and AtCg00300 and AtCg00550 and AtCg00560 and AtCg00570 and AtCg00580 and AtCg00690 and AtCg00700) or (ATTanz_1_CG10190 and ATTanz_1_CG10500 and ATTanz_1_CG10930 and ATTanz_1_CG11570 and ATTanz_1_1G15490 and ATTanz_1_1G42390 and ATTanz_1_1G59910 and ATTanz_1_1G70640 and ATTanz_1_2G14190 and ATTanz_1_2G29960 and ATTanz_1_3G30260 and ATTanz_1_4G14150 and ATTanz_1_5G66040 and AtCg00070 and AtCg00080 and AtCg00220 and AtCg00270 and AtCg00300 and AtCg00550 and AtCg00560 and AtCg00570 and AtCg00580 and AtCg00690 and AtCg00700) or (ATTanz_1_CG10110 and ATTanz_1_CG10590 and ATTanz_1_CG11040 and ATTanz_1_CG11450 and ATTanz_1_1G15490 and ATTanz_1_1G42390 and ATTanz_1_1G59910 and ATTanz_1_1G70640 and ATTanz_1_2G14190 and ATTanz_1_2G29960 and ATTanz_1_3G30260 and ATTanz_1_4G14150 and ATTanz_1_5G66040 and AtCg00070 and AtCg00080 and AtCg00220 and AtCg00270 and AtCg00300 and AtCg00550 and AtCg00560 and AtCg00570 and AtCg00580 and AtCg00690 and AtCg00700) or (ATTanz_1_CG10110 and ATTanz_1_CG10590 and ATTanz_1_CG11030 and ATTanz_1_CG11460 and ATTanz_1_1G15490 and ATTanz_1_1G42390 and ATTanz_1_1G59910 and ATTanz_1_1G70640 and ATTanz_1_2G14190 and ATTanz_1_2G29960 and ATTanz_1_3G30260 and ATTanz_1_4G14150 and ATTanz_1_5G66040 and AtCg00070 and AtCg00080 and AtCg00220 and AtCg00270 and AtCg00300 and AtCg00550 and AtCg00560 and AtCg00570 and AtCg00580 and AtCg00690 and AtCg00700) or (ATTanz_1_CG10040 and ATTanz_1_CG10540 and ATTanz_1_CG11260 and ATTanz_1_CG11350 and ATTanz_1_1G15490 and ATTanz_1_1G42390 and ATTanz_1_1G59910 and ATTanz_1_1G70640 and ATTanz_1_2G14190 and ATTanz_1_2G29960 and ATTanz_1_3G30260 and ATTanz_1_4G14150 and ATTanz_1_5G66040 and AtCg00070 and AtCg00080 and AtCg00220 and AtCg00270 and AtCg00300 and AtCg00550 and AtCg00560 and AtCg00570 and AtCg00580 and AtCg00690 and AtCg00700) or (ATTanz_1_CG10040 and ATTanz_1_CG10540 and ATTanz_1_CG11250 and ATTanz_1_CG11360 and ATTanz_1_1G15490 and ATTanz_1_1G42390 and ATTanz_1_1G59910 and ATTanz_1_1G70640 and ATTanz_1_2G14190 and ATTanz_1_2G29960 and ATTanz_1_3G30260 and ATTanz_1_4G14150 and ATTanz_1_5G66040 and AtCg00070 and AtCg00080 and AtCg00220 and AtCg00270 and AtCg00300 and AtCg00550 and AtCg00560 and AtCg00570 and AtCg00580 and AtCg00690 and AtCg00700) or (ATTanz_1_CG10040 and ATTanz_1_CG10540 and ATTanz_1_CG11160 and ATTanz_1_CG11450 and ATTanz_1_1G15490 and ATTanz_1_1G42390 and ATTanz_1_1G59910 and ATTanz_1_1G70640 and ATTanz_1_2G14190 and ATTanz_1_2G29960 and ATTanz_1_3G30260 and ATTanz_1_4G14150 and ATTanz_1_5G66040 and AtCg00070 and AtCg00080 and AtCg00220 and AtCg00270 and AtCg00300 and AtCg00550 and AtCg00560 and AtCg00570 and AtCg00580 and AtCg00690 and AtCg00700) or (ATTanz_1_CG10040 and ATTanz_1_CG10540 and ATTanz_1_CG11150 and ATTanz_1_CG11460 and ATTanz_1_1G15490 and ATTanz_1_1G42390 and ATTanz_1_1G59910 and ATTanz_1_1G70640 and ATTanz_1_2G14190 and ATTanz_1_2G29960 and ATTanz_1_3G30260 and ATTanz_1_4G14150 and ATTanz_1_5G66040 and AtCg00070 and AtCg00080 and AtCg00220 and AtCg00270 and AtCg00300 and AtCg00550 and AtCg00560 and AtCg00570 and AtCg00580 and AtCg00690 and AtCg00700) or (ATTanz_1_CG10040 and ATTanz_1_CG10430 and ATTanz_1_CG11150 and ATTanz_1_CG11570 and ATTanz_1_1G15490 and ATTanz_1_1G42390 and ATTanz_1_1G59910 and ATTanz_1_1G70640 and ATTanz_1_2G14190 and ATTanz_1_2G29960 and ATTanz_1_3G30260 and ATTanz_1_4G14150 and ATTanz_1_5G66040 and AtCg00070 and AtCg00080 and AtCg00220 and AtCg00270 and AtCg00300 and AtCg00550 and AtCg00560 and AtCg00570 and AtCg00580 and AtCg00690 and AtCg00700) or (ATTanz_1_CG10360 and ATTanz_1_CG10430 and ATTanz_1_CG11040 and ATTanz_1_CG11350 and ATTanz_1_1G15490 and ATTanz_1_1G42390 and ATTanz_1_1G59910 and ATTanz_1_1G70640 and ATTanz_1_2G14190 and ATTanz_1_2G29960 and ATTanz_1_3G30260 and ATTanz_1_4G14150 and ATTanz_1_5G66040 and AtCg00070 and AtCg00080 and AtCg00220 and AtCg00270 and AtCg00300 and AtCg00550 and AtCg00560 and AtCg00570 and AtCg00580 and AtCg00690 and AtCg00700) or (ATTanz_1_CG10360 and ATTanz_1_CG10430 and ATTanz_1_CG11030 and ATTanz_1_CG11360 and ATTanz_1_1G15490 and ATTanz_1_1G42390 and ATTanz_1_1G59910 and ATTanz_1_1G70640 and ATTanz_1_2G14190 and ATTanz_1_2G29960 and ATTanz_1_3G30260 and ATTanz_1_4G14150 and ATTanz_1_5G66040 and AtCg00070 and AtCg00080 and AtCg00220 and AtCg00270 and AtCg00300 and AtCg00550 and AtCg00560 and AtCg00570 and AtCg00580 and AtCg00690 and AtCg00700) or (ATTanz_1_CG10360 and ATTanz_1_CG10430 and ATTanz_1_CG10940 and ATTanz_1_CG11450 and ATTanz_1_1G15490 and ATTanz_1_1G42390 and ATTanz_1_1G59910 and ATTanz_1_1G70640 and ATTanz_1_2G14190 and ATTanz_1_2G29960 and ATTanz_1_3G30260 and ATTanz_1_4G14150 and ATTanz_1_5G66040 and AtCg00070 and AtCg00080 and AtCg00220 and AtCg00270 and AtCg00300 and AtCg00550 and AtCg00560 and AtCg00570 and AtCg00580 and AtCg00690 and AtCg00700) or (ATTanz_1_CG10360 and ATTanz_1_CG10430 and ATTanz_1_CG10930 and ATTanz_1_CG11460 and ATTanz_1_1G15490 and ATTanz_1_1G42390 and ATTanz_1_1G59910 and ATTanz_1_1G70640 and ATTanz_1_2G14190 and ATTanz_1_2G29960 and ATTanz_1_3G30260 and ATTanz_1_4G14150 and ATTanz_1_5G66040 and AtCg00070 and AtCg00080 and AtCg00220 and AtCg00270 and AtCg00300 and AtCg00550 and AtCg00560 and AtCg00570 and AtCg00580 and AtCg00690 and AtCg00700) or (ATTanz_1_CG10300 and ATTanz_1_CG10590 and ATTanz_1_CG11040 and ATTanz_1_CG11250 and ATTanz_1_1G15490 and ATTanz_1_1G42390 and ATTanz_1_1G59910 and ATTanz_1_1G70640 and ATTanz_1_2G14190 and ATTanz_1_2G29960 and ATTanz_1_3G30260 and ATTanz_1_4G14150 and ATTanz_1_5G66040 and AtCg00070 and AtCg00080 and AtCg00220 and AtCg00270 and AtCg00300 and AtCg00550 and AtCg00560 and AtCg00570 and AtCg00580 and AtCg00690 and AtCg00700) or (ATTanz_1_CG10300 and ATTanz_1_CG10590 and ATTanz_1_CG11030 and ATTanz_1_CG11260 and ATTanz_1_1G15490 and ATTanz_1_1G42390 and ATTanz_1_1G59910 and ATTanz_1_1G70640 and ATTanz_1_2G14190 and ATTanz_1_2G29960 and ATTanz_1_3G30260 and ATTanz_1_4G14150 and ATTanz_1_5G66040 and AtCg00070 and AtCg00080 and AtCg00220 and AtCg00270 and AtCg00300 and AtCg00550 and AtCg00560 and AtCg00570 and AtCg00580 and AtCg00690 and AtCg00700) or (ATTanz_1_CG10300 and ATTanz_1_CG10590 and ATTanz_1_CG10940 and ATTanz_1_CG11350 and ATTanz_1_1G15490 and ATTanz_1_1G42390 and ATTanz_1_1G59910 and ATTanz_1_1G70640 and ATTanz_1_2G14190 and ATTanz_1_2G29960 and ATTanz_1_3G30260 and ATTanz_1_4G14150 and ATTanz_1_5G66040 and AtCg00070 and AtCg00080 and AtCg00220 and AtCg00270 and AtCg00300 and AtCg00550 and AtCg00560 and AtCg00570 and AtCg00580 and AtCg00690 and AtCg00700) or (ATTanz_1_CG10300 and ATTanz_1_CG10590 and ATTanz_1_CG10930 and ATTanz_1_CG11360 and ATTanz_1_1G15490 and ATTanz_1_1G42390 and ATTanz_1_1G59910 and ATTanz_1_1G70640 and ATTanz_1_2G14190 and ATTanz_1_2G29960 and ATTanz_1_3G30260 and ATTanz_1_4G14150 and ATTanz_1_5G66040 and AtCg00070 and AtCg00080 and AtCg00220 and AtCg00270 and AtCg00300 and AtCg00550 and AtCg00560 and AtCg00570 and AtCg00580 and AtCg00690 and AtCg00700) or (ATTanz_1_CG10190 and ATTanz_1_CG10500 and ATTanz_1_CG11040 and ATTanz_1_CG11450 and ATTanz_1_1G15490 and ATTanz_1_1G42390 and ATTanz_1_1G59910 and ATTanz_1_1G70640 and ATTanz_1_2G14190 and ATTanz_1_2G29960 and ATTanz_1_3G30260 and ATTanz_1_4G14150 and ATTanz_1_5G66040 and AtCg00070 and AtCg00080 and AtCg00220 and AtCg00270 and AtCg00300 and AtCg00550 and AtCg00560 and AtCg00570 and AtCg00580 and AtCg00690 and AtCg00700) or (ATTanz_1_CG10190 and ATTanz_1_CG10500 and ATTanz_1_CG11030 and ATTanz_1_CG11460 and ATTanz_1_1G15490 and ATTanz_1_1G42390 and ATTanz_1_1G59910 and ATTanz_1_1G70640 and ATTanz_1_2G14190 and ATTanz_1_2G29960 and ATTanz_1_3G30260 and ATTanz_1_4G14150 and ATTanz_1_5G66040 and AtCg00070 and AtCg00080 and AtCg00220 and AtCg00270 and AtCg00300 and AtCg00550 and AtCg00560 and AtCg00570 and AtCg00580 and AtCg00690 and AtCg00700) or (ATTanz_1_CG10040 and ATTanz_1_CG10540 and ATTanz_1_CG11030 and ATTanz_1_CG11570 and ATTanz_1_1G15490 and ATTanz_1_1G42390 and ATTanz_1_1G59910 and ATTanz_1_1G70640 and ATTanz_1_2G14190 and ATTanz_1_2G29960 and ATTanz_1_3G30260 and ATTanz_1_4G14150 and ATTanz_1_5G66040 and AtCg00070 and AtCg00080 and AtCg00220 and AtCg00270 and AtCg00300 and AtCg00550 and AtCg00560 and AtCg00570 and AtCg00580 and AtCg00690 and AtCg00700) or (ATTanz_1_CG10040 and ATTanz_1_CG10430 and ATTanz_1_CG11350 and ATTanz_1_CG11360 and ATTanz_1_1G15490 and ATTanz_1_1G42390 and ATTanz_1_1G59910 and ATTanz_1_1G70640 and ATTanz_1_2G14190 and ATTanz_1_2G29960 and ATTanz_1_3G30260 and ATTanz_1_4G14150 and ATTanz_1_5G66040 and AtCg00070 and AtCg00080 and AtCg00220 and AtCg00270 and AtCg00300 and AtCg00550 and AtCg00560 and AtCg00570 and AtCg00580 and AtCg00690 and AtCg00700) or (ATTanz_1_CG10040 and ATTanz_1_CG10430 and ATTanz_1_CG11260 and ATTanz_1_CG11450 and ATTanz_1_1G15490 and ATTanz_1_1G42390 and ATTanz_1_1G59910 and ATTanz_1_1G70640 and ATTanz_1_2G14190 and ATTanz_1_2G29960 and ATTanz_1_3G30260 and ATTanz_1_4G14150 and ATTanz_1_5G66040 and AtCg00070 and AtCg00080 and AtCg00220 and AtCg00270 and AtCg00300 and AtCg00550 and AtCg00560 and AtCg00570 and AtCg00580 and AtCg00690 and AtCg00700) or (ATTanz_1_CG10040 and ATTanz_1_CG10430 and ATTanz_1_CG11250 and ATTanz_1_CG11460 and ATTanz_1_1G15490 and ATTanz_1_1G42390 and ATTanz_1_1G59910 and ATTanz_1_1G70640 and ATTanz_1_2G14190 and ATTanz_1_2G29960 and ATTanz_1_3G30260 and ATTanz_1_4G14150 and ATTanz_1_5G66040 and AtCg00070 and AtCg00080 and AtCg00220 and AtCg00270 and AtCg00300 and AtCg00550 and AtCg00560 and AtCg00570 and AtCg00580 and AtCg00690 and AtCg00700) or (ATTanz_1_CG10360 and ATTanz_1_CG10500 and ATTanz_1_CG11150 and ATTanz_1_CG11160 and ATTanz_1_1G15490 and ATTanz_1_1G42390 and ATTanz_1_1G59910 and ATTanz_1_1G70640 and ATTanz_1_2G14190 and ATTanz_1_2G29960 and ATTanz_1_3G30260 and ATTanz_1_4G14150 and ATTanz_1_5G66040 and AtCg00070 and AtCg00080 and AtCg00220 and AtCg00270 and AtCg00300 and AtCg00550 and AtCg00560 and AtCg00570 and AtCg00580 and AtCg00690 and AtCg00700) or (ATTanz_1_CG10190 and ATTanz_1_CG10590 and ATTanz_1_CG11040 and ATTanz_1_CG11350 and ATTanz_1_1G15490 and ATTanz_1_1G42390 and ATTanz_1_1G59910 and ATTanz_1_1G70640 and ATTanz_1_2G14190 and ATTanz_1_2G29960 and ATTanz_1_3G30260 and ATTanz_1_4G14150 and ATTanz_1_5G66040 and AtCg00070 and AtCg00080 and AtCg00220 and AtCg00270 and AtCg00300 and AtCg00550 and AtCg00560 and AtCg00570 and AtCg00580 and AtCg00690 and AtCg00700) or (ATTanz_1_CG10190 and ATTanz_1_CG10590 and ATTanz_1_CG11030 and ATTanz_1_CG11360 and ATTanz_1_1G15490 and ATTanz_1_1G42390 and ATTanz_1_1G59910 and ATTanz_1_1G70640 and ATTanz_1_2G14190 and ATTanz_1_2G29960 and ATTanz_1_3G30260 and ATTanz_1_4G14150 and ATTanz_1_5G66040 and AtCg00070 and AtCg00080 and AtCg00220 and AtCg00270 and AtCg00300 and AtCg00550 and AtCg00560 and AtCg00570 and AtCg00580 and AtCg00690 and AtCg00700) or (ATTanz_1_CG10190 and ATTanz_1_CG10590 and ATTanz_1_CG10940 and ATTanz_1_CG11450 and ATTanz_1_1G15490 and ATTanz_1_1G42390 and ATTanz_1_1G59910 and ATTanz_1_1G70640 and ATTanz_1_2G14190 and ATTanz_1_2G29960 and ATTanz_1_3G30260 and ATTanz_1_4G14150 and ATTanz_1_5G66040 and AtCg00070 and AtCg00080 and AtCg00220 and AtCg00270 and AtCg00300 and AtCg00550 and AtCg00560 and AtCg00570 and AtCg00580 and AtCg00690 and AtCg00700) or (ATTanz_1_CG10190 and ATTanz_1_CG10590 and ATTanz_1_CG10930 and ATTanz_1_CG11460 and ATTanz_1_1G15490 and ATTanz_1_1G42390 and ATTanz_1_1G59910 and ATTanz_1_1G70640 and ATTanz_1_2G14190 and ATTanz_1_2G29960 and ATTanz_1_3G30260 and ATTanz_1_4G14150 and ATTanz_1_5G66040 and AtCg00070 and AtCg00080 and AtCg00220 and AtCg00270 and AtCg00300 and AtCg00550 and AtCg00560 and AtCg00570 and AtCg00580 and AtCg00690 and AtCg00700) or (ATTanz_1_CG10360 and ATTanz_1_CG10500 and ATTanz_1_CG10730 and ATTanz_1_CG11570 and ATTanz_1_1G15490 and ATTanz_1_1G42390 and ATTanz_1_1G59910 and ATTanz_1_1G70640 and ATTanz_1_2G14190 and ATTanz_1_2G29960 and ATTanz_1_3G30260 and ATTanz_1_4G14150 and ATTanz_1_5G66040 and AtCg00070 and AtCg00080 and AtCg00220 and AtCg00270 and AtCg00300 and AtCg00550 and AtCg00560 and AtCg00570 and AtCg00580 and AtCg00690 and AtCg00700) or (ATTanz_1_CG10110 and ATTanz_1_CG10540 and ATTanz_1_CG11250 and ATTanz_1_CG11260 and ATTanz_1_1G15490 and ATTanz_1_1G42390 and ATTanz_1_1G59910 and ATTanz_1_1G70640 and ATTanz_1_2G14190 and ATTanz_1_2G29960 and ATTanz_1_3G30260 and ATTanz_1_4G14150 and ATTanz_1_5G66040 and AtCg00070 and AtCg00080 and AtCg00220 and AtCg00270 and AtCg00300 and AtCg00550 and AtCg00560 and AtCg00570 and AtCg00580 and AtCg00690 and AtCg00700) or (ATTanz_1_CG10110 and ATTanz_1_CG10540 and ATTanz_1_CG11160 and ATTanz_1_CG11350 and ATTanz_1_1G15490 and ATTanz_1_1G42390 and ATTanz_1_1G59910 and ATTanz_1_1G70640 and ATTanz_1_2G14190 and ATTanz_1_2G29960 and ATTanz_1_3G30260 and ATTanz_1_4G14150 and ATTanz_1_5G66040 and AtCg00070 and AtCg00080 and AtCg00220 and AtCg00270 and AtCg00300 and AtCg00550 and AtCg00560 and AtCg00570 and AtCg00580 and AtCg00690 and AtCg00700) or (ATTanz_1_CG10110 and ATTanz_1_CG10540 and ATTanz_1_CG11150 and ATTanz_1_CG11360 and ATTanz_1_1G15490 and ATTanz_1_1G42390 and ATTanz_1_1G59910 and ATTanz_1_1G70640 and ATTanz_1_2G14190 and ATTanz_1_2G29960 and ATTanz_1_3G30260 and ATTanz_1_4G14150 and ATTanz_1_5G66040 and AtCg00070 and AtCg00080 and AtCg00220 and AtCg00270 and AtCg00300 and AtCg00550 and AtCg00560 and AtCg00570 and AtCg00580 and AtCg00690 and AtCg00700) or (ATTanz_1_CG10360 and ATTanz_1_CG10500 and ATTanz_1_CG11040 and ATTanz_1_CG11250 and ATTanz_1_1G15490 and ATTanz_1_1G42390 and ATTanz_1_1G59910 and ATTanz_1_1G70640 and ATTanz_1_2G14190 and ATTanz_1_2G29960 and ATTanz_1_3G30260 and ATTanz_1_4G14150 and ATTanz_1_5G66040 and AtCg00070 and AtCg00080 and AtCg00220 and AtCg00270 and AtCg00300 and AtCg00550 and AtCg00560 and AtCg00570 and AtCg00580 and AtCg00690 and AtCg00700) or (ATTanz_1_CG10360 and ATTanz_1_CG10500 and ATTanz_1_CG11030 and ATTanz_1_CG11260 and ATTanz_1_1G15490 and ATTanz_1_1G42390 and ATTanz_1_1G59910 and ATTanz_1_1G70640 and ATTanz_1_2G14190 and ATTanz_1_2G29960 and ATTanz_1_3G30260 and ATTanz_1_4G14150 and ATTanz_1_5G66040 and AtCg00070 and AtCg00080 and AtCg00220 and AtCg00270 and AtCg00300 and AtCg00550 and AtCg00560 and AtCg00570 and AtCg00580 and AtCg00690 and AtCg00700) or (ATTanz_1_CG10360 and ATTanz_1_CG10500 and ATTanz_1_CG10940 and ATTanz_1_CG11350 and ATTanz_1_1G15490 and ATTanz_1_1G42390 and ATTanz_1_1G59910 and ATTanz_1_1G70640 and ATTanz_1_2G14190 and ATTanz_1_2G29960 and ATTanz_1_3G30260 and ATTanz_1_4G14150 and ATTanz_1_5G66040 and AtCg00070 and AtCg00080 and AtCg00220 and AtCg00270 and AtCg00300 and AtCg00550 and AtCg00560 and AtCg00570 and AtCg00580 and AtCg00690 and AtCg00700) or (ATTanz_1_CG10360 and ATTanz_1_CG10500 and ATTanz_1_CG10930 and ATTanz_1_CG11360 and ATTanz_1_1G15490 and ATTanz_1_1G42390 and ATTanz_1_1G59910 and ATTanz_1_1G70640 and ATTanz_1_2G14190 and ATTanz_1_2G29960 and ATTanz_1_3G30260 and ATTanz_1_4G14150 and ATTanz_1_5G66040 and AtCg00070 and AtCg00080 and AtCg00220 and AtCg00270 and AtCg00300 and AtCg00550 and AtCg00560 and AtCg00570 and AtCg00580 and AtCg00690 and AtCg00700) or (ATTanz_1_CG10300 and ATTanz_1_CG10540 and ATTanz_1_CG11150 and ATTanz_1_CG11160 and ATTanz_1_1G15490 and ATTanz_1_1G42390 and ATTanz_1_1G59910 and ATTanz_1_1G70640 and ATTanz_1_2G14190 and ATTanz_1_2G29960 and ATTanz_1_3G30260 and ATTanz_1_4G14150 and ATTanz_1_5G66040 and AtCg00070 and AtCg00080 and AtCg00220 and AtCg00270 and AtCg00300 and AtCg00550 and AtCg00560 and AtCg00570 and AtCg00580 and AtCg00690 and AtCg00700) or (ATTanz_1_CG10110 and ATTanz_1_CG10540 and ATTanz_1_CG10930 and ATTanz_1_CG11570 and ATTanz_1_1G15490 and ATTanz_1_1G42390 and ATTanz_1_1G59910 and ATTanz_1_1G70640 and ATTanz_1_2G14190 and ATTanz_1_2G29960 and ATTanz_1_3G30260 and ATTanz_1_4G14150 and ATTanz_1_5G66040 and AtCg00070 and AtCg00080 and AtCg00220 and AtCg00270 and AtCg00300 and AtCg00550 and AtCg00560 and AtCg00570 and AtCg00580 and AtCg00690 and AtCg00700) or (ATTanz_1_CG10110 and ATTanz_1_CG10430 and ATTanz_1_CG11260 and ATTanz_1_CG11350 and ATTanz_1_1G15490 and ATTanz_1_1G42390 and ATTanz_1_1G59910 and ATTanz_1_1G70640 and ATTanz_1_2G14190 and ATTanz_1_2G29960 and ATTanz_1_3G30260 and ATTanz_1_4G14150 and ATTanz_1_5G66040 and AtCg00070 and AtCg00080 and AtCg00220 and AtCg00270 and AtCg00300 and AtCg00550 and AtCg00560 and AtCg00570 and AtCg00580 and AtCg00690 and AtCg00700) or (ATTanz_1_CG10110 and ATTanz_1_CG10430 and ATTanz_1_CG11250 and ATTanz_1_CG11360 and ATTanz_1_1G15490 and ATTanz_1_1G42390 and ATTanz_1_1G59910 and ATTanz_1_1G70640 and ATTanz_1_2G14190 and ATTanz_1_2G29960 and ATTanz_1_3G30260 and ATTanz_1_4G14150 and ATTanz_1_5G66040 and AtCg00070 and AtCg00080 and AtCg00220 and AtCg00270 and AtCg00300 and AtCg00550 and AtCg00560 and AtCg00570 and AtCg00580 and AtCg00690 and AtCg00700) or (ATTanz_1_CG10110 and ATTanz_1_CG10430 and ATTanz_1_CG11160 and ATTanz_1_CG11450 and ATTanz_1_1G15490 and ATTanz_1_1G42390 and ATTanz_1_1G59910 and ATTanz_1_1G70640 and ATTanz_1_2G14190 and ATTanz_1_2G29960 and ATTanz_1_3G30260 and ATTanz_1_4G14150 and ATTanz_1_5G66040 and AtCg00070 and AtCg00080 and AtCg00220 and AtCg00270 and AtCg00300 and AtCg00550 and AtCg00560 and AtCg00570 and AtCg00580 and AtCg00690 and AtCg00700) or (ATTanz_1_CG10110 and ATTanz_1_CG10430 and ATTanz_1_CG11150 and ATTanz_1_CG11460 and ATTanz_1_1G15490 and ATTanz_1_1G42390 and ATTanz_1_1G59910 and ATTanz_1_1G70640 and ATTanz_1_2G14190 and ATTanz_1_2G29960 and ATTanz_1_3G30260 and ATTanz_1_4G14150 and ATTanz_1_5G66040 and AtCg00070 and AtCg00080 and AtCg00220 and AtCg00270 and AtCg00300 and AtCg00550 and AtCg00560 and AtCg00570 and AtCg00580 and AtCg00690 and AtCg00700) or (ATTanz_1_CG10040 and ATTanz_1_CG10500 and ATTanz_1_CG11260 and ATTanz_1_CG11350 and ATTanz_1_1G15490 and ATTanz_1_1G42390 and ATTanz_1_1G59910 and ATTanz_1_1G70640 and ATTanz_1_2G14190 and ATTanz_1_2G29960 and ATTanz_1_3G30260 and ATTanz_1_4G14150 and ATTanz_1_5G66040 and AtCg00070 and AtCg00080 and AtCg00220 and AtCg00270 and AtCg00300 and AtCg00550 and AtCg00560 and AtCg00570 and AtCg00580 and AtCg00690 and AtCg00700) or (ATTanz_1_CG10040 and ATTanz_1_CG10500 and ATTanz_1_CG11250 and ATTanz_1_CG11360 and ATTanz_1_1G15490 and ATTanz_1_1G42390 and ATTanz_1_1G59910 and ATTanz_1_1G70640 and ATTanz_1_2G14190 and ATTanz_1_2G29960 and ATTanz_1_3G30260 and ATTanz_1_4G14150 and ATTanz_1_5G66040 and AtCg00070 and AtCg00080 and AtCg00220 and AtCg00270 and AtCg00300 and AtCg00550 and AtCg00560 and AtCg00570 and AtCg00580 and AtCg00690 and AtCg00700) or (ATTanz_1_CG10040 and ATTanz_1_CG10500 and ATTanz_1_CG11160 and ATTanz_1_CG11450 and ATTanz_1_1G15490 and ATTanz_1_1G42390 and ATTanz_1_1G59910 and ATTanz_1_1G70640 and ATTanz_1_2G14190 and ATTanz_1_2G29960 and ATTanz_1_3G30260 and ATTanz_1_4G14150 and ATTanz_1_5G66040 and AtCg00070 and AtCg00080 and AtCg00220 and AtCg00270 and AtCg00300 and AtCg00550 and AtCg00560 and AtCg00570 and AtCg00580 and AtCg00690 and AtCg00700) or (ATTanz_1_CG10040 and ATTanz_1_CG10500 and ATTanz_1_CG11150 and ATTanz_1_CG11460 and ATTanz_1_1G15490 and ATTanz_1_1G42390 and ATTanz_1_1G59910 and ATTanz_1_1G70640 and ATTanz_1_2G14190 and ATTanz_1_2G29960 and ATTanz_1_3G30260 and ATTanz_1_4G14150 and ATTanz_1_5G66040 and AtCg00070 and AtCg00080 and AtCg00220 and AtCg00270 and AtCg00300 and AtCg00550 and AtCg00560 and AtCg00570 and AtCg00580 and AtCg00690 and AtCg00700) or (ATTanz_1_CG10360 and ATTanz_1_CG10590 and ATTanz_1_CG11040 and ATTanz_1_CG11150 and ATTanz_1_1G15490 and ATTanz_1_1G42390 and ATTanz_1_1G59910 and ATTanz_1_1G70640 and ATTanz_1_2G14190 and ATTanz_1_2G29960 and ATTanz_1_3G30260 and ATTanz_1_4G14150 and ATTanz_1_5G66040 and AtCg00070 and AtCg00080 and AtCg00220 and AtCg00270 and AtCg00300 and AtCg00550 and AtCg00560 and AtCg00570 and AtCg00580 and AtCg00690 and AtCg00700) or (ATTanz_1_CG10360 and ATTanz_1_CG10590 and ATTanz_1_CG11030 and ATTanz_1_CG11160 and ATTanz_1_1G15490 and ATTanz_1_1G42390 and ATTanz_1_1G59910 and ATTanz_1_1G70640 and ATTanz_1_2G14190 and ATTanz_1_2G29960 and ATTanz_1_3G30260 and ATTanz_1_4G14150 and ATTanz_1_5G66040 and AtCg00070 and AtCg00080 and AtCg00220 and AtCg00270 and AtCg00300 and AtCg00550 and AtCg00560 and AtCg00570 and AtCg00580 and AtCg00690 and AtCg00700) or (ATTanz_1_CG10360 and ATTanz_1_CG10590 and ATTanz_1_CG10940 and ATTanz_1_CG11250 and ATTanz_1_1G15490 and ATTanz_1_1G42390 and ATTanz_1_1G59910 and ATTanz_1_1G70640 and ATTanz_1_2G14190 and ATTanz_1_2G29960 and ATTanz_1_3G30260 and ATTanz_1_4G14150 and ATTanz_1_5G66040 and AtCg00070 and AtCg00080 and AtCg00220 and AtCg00270 and AtCg00300 and AtCg00550 and AtCg00560 and AtCg00570 and AtCg00580 and AtCg00690 and AtCg00700) or (ATTanz_1_CG10360 and ATTanz_1_CG10590 and ATTanz_1_CG10930 and ATTanz_1_CG11260 and ATTanz_1_1G15490 and ATTanz_1_1G42390 and ATTanz_1_1G59910 and ATTanz_1_1G70640 and ATTanz_1_2G14190 and ATTanz_1_2G29960 and ATTanz_1_3G30260 and ATTanz_1_4G14150 and ATTanz_1_5G66040 and AtCg00070 and AtCg00080 and AtCg00220 and AtCg00270 and AtCg00300 and AtCg00550 and AtCg00560 and AtCg00570 and AtCg00580 and AtCg00690 and AtCg00700) or (ATTanz_1_CG10360 and ATTanz_1_CG10590 and ATTanz_1_CG10730 and ATTanz_1_CG11460 and ATTanz_1_1G15490 and ATTanz_1_1G42390 and ATTanz_1_1G59910 and ATTanz_1_1G70640 and ATTanz_1_2G14190 and ATTanz_1_2G29960 and ATTanz_1_3G30260 and ATTanz_1_4G14150 and ATTanz_1_5G66040 and AtCg00070 and AtCg00080 and AtCg00220 and AtCg00270 and AtCg00300 and AtCg00550 and AtCg00560 and AtCg00570 and AtCg00580 and AtCg00690 and AtCg00700) or (ATTanz_1_CG10300 and ATTanz_1_CG10540 and ATTanz_1_CG10730 and ATTanz_1_CG11570 and ATTanz_1_1G15490 and ATTanz_1_1G42390 and ATTanz_1_1G59910 and ATTanz_1_1G70640 and ATTanz_1_2G14190 and ATTanz_1_2G29960 and ATTanz_1_3G30260 and ATTanz_1_4G14150 and ATTanz_1_5G66040 and AtCg00070 and AtCg00080 and AtCg00220 and AtCg00270 and AtCg00300 and AtCg00550 and AtCg00560 and AtCg00570 and AtCg00580 and AtCg00690 and AtCg00700) or (ATTanz_1_CG10300 and ATTanz_1_CG10430 and ATTanz_1_CG11160 and ATTanz_1_CG11250 and ATTanz_1_1G15490 and ATTanz_1_1G42390 and ATTanz_1_1G59910 and ATTanz_1_1G70640 and ATTanz_1_2G14190 and ATTanz_1_2G29960 and ATTanz_1_3G30260 and ATTanz_1_4G14150 and ATTanz_1_5G66040 and AtCg00070 and AtCg00080 and AtCg00220 and AtCg00270 and AtCg00300 and AtCg00550 and AtCg00560 and AtCg00570 and AtCg00580 and AtCg00690 and AtCg00700) or (ATTanz_1_CG10300 and ATTanz_1_CG10430 and ATTanz_1_CG11150 and ATTanz_1_CG11260 and ATTanz_1_1G15490 and ATTanz_1_1G42390 and ATTanz_1_1G59910 and ATTanz_1_1G70640 and ATTanz_1_2G14190 and ATTanz_1_2G29960 and ATTanz_1_3G30260 and ATTanz_1_4G14150 and ATTanz_1_5G66040 and AtCg00070 and AtCg00080 and AtCg00220 and AtCg00270 and AtCg00300 and AtCg00550 and